One subsystem of SRR9275386.asm1 (Gibbons-Lab/2021_microbiome_course_data), a genome-scale metabolic model of an organism or community that the file does not name: 9 reactions and 10 genes.
The model file names no subsystems; reactions are grouped by the subsystem or pathway that their identifiers have in BiGG, VMH, KEGG or MetaCyc, so a group may be only a fragment of its pathway.

reaction | equation | compartment | EC | gene rule | PMID
CHOLD3 | Choline + Nicotinamide adenine dinucleotide phosphate => Betaine aldehyde + H+ + Nicotinamide adenine dinucleotide phosphate - reduced | cytosol | - | k141_208_2 | -
Betaine-aldehyde dehydrogenase | Betaine aldehyde + H2O + Nicotinamide adenine dinucleotide => Glycine betaine + 2 H+ + Nicotinamide adenine dinucleotide - reduced | cytosol | 1.2.1.8 | k141_73_50 | -
DABAAT | L-2,4-Diaminobutanoate + 2-Oxoglutarate + H+ => L-Aspartate 4-semialdehyde + L-Glutamate | cytosol | 2.6.1.76 | k141_245_19 | -
Glycine-cleavage complex | Glycine + H+ + Lipoylprotein S2X => S Aminomethyldihydrolipoylprotein CH6NS2X + CO2 | cytosol | 1.4.4.2 | k141_209_12 or (k141_209_12 and k141_28_80) or (k141_169_141 and k141_209_12 and k141_88_27) | -
2-Oxobutanoate dehydrogenase, cytosolic | 2-Oxobutanoate + Coenzyme A + Nicotinamide adenine dinucleotide => CO2 + Nicotinamide adenine dinucleotide - reduced + Propanoyl-CoA | cytosol | - | k141_169_141 | -
SERDA | L-Serine => 2-aminoprop-2-enoate + H2O + H+ | cytosol | - | k141_146_8 | -
APDH | 2-aminoprop-2-enoate + H2O + H+ => Ammonium + Pyruvate | cytosol | - | - | -
Serine racemase | L-Serine <=> D-Serine | cytosol | 5.1.1.10, 5.1.1.18 | k141_73_26 | -
L-serine ammonia-lyase | L-Serine => H+ + Ammonia + Pyruvate | cytosol | 4.3.1.15, 4.3.1.17, 4.3.1.19 | k141_250_33 | -

Genes: k141_73_50, k141_208_2, k141_245_19, k141_209_12, k141_28_80, k141_169_141, k141_88_27, k141_146_8, k141_73_26, k141_250_33

Subsystem: Glycine, serine and threonine metabolism